One subsystem of Helicobacter_pylori_26695_GCF_000307795.1 (wupeng1998/PEAR), a genome-scale metabolic model of Helicobacter pylori 26695: 5 reactions and 5 genes.
The model file names no subsystems; reactions are grouped by the subsystem or pathway that their identifiers have in BiGG, VMH, KEGG or MetaCyc, so a group may be only a fragment of its pathway.

1. GTP 3',8-cyclase [(8S)-3',8-cyclo-7,8-dihydroguanosine 5'-triphosphate-forming]
   Reduced acceptor, AH2, Hydrogen-donor, Donor + S-Adenosyl-L-methionine + GTP -> (8S)-3',8-cyclo-7,8-dihydroguanosine 5'-triphosphate + Acceptor, Hydrogen-acceptor, A, Oxidized donor + 5'-Deoxyadenosine + L-Methionine  (cytosol)
   Genes: WP_001863441.1

2. PABB, EC 2.6.1.85
   Chorismate + Ammonium -> 4-amino-4-deoxychorismate + H2O  (cytosol)
   Genes: WP_001863046.1

3. Dihydroneopterin aldolase
   Dihydroneopterin -> 2 Amino 4 hydroxy 6 hydroxymethyl 7 8 dihydropteridine + Glycolaldehyde  (cytosol)
   Genes: WP_000850887.1

4. Dihydropteroate synthase
   2 Amino 4 hydroxy 6 hydroxymethyl 7 8 dihydropteridine + 4-Aminobenzoate -> Dihydropteroate + H2O  (cytosol)
   Genes: WP_000636048.1

5. ATP:2-amino-4-hydroxy-6-hydroxymethyl-7,8-dihydropteridine 6'-pyrophosphotransferase
   2 Amino 4 hydroxy 6 hydroxymethyl 7 8 dihydropteridine + ATP -> 2 Amino 4 hydroxy 6 hydroxymethyl 7 8 dihydropteridine diphosphate C7H8N5O8P2 + AMP  (cytosol)
   Genes: WP_025444693.1

Subsystem: Folate biosynthesis